# Cysteine Biosynthesis (SMP0398086)

Organism: Escherichia coli O26:H11 str. 11368
Category: Metabolite Pathway / Metabolic

## Description
The pathway of cysteine biosynthesis is a two-step conversion starting from L-serine and yielding L-cysteine. L-serine biosynthesis is shown for context. L-cysteine can also be synthesized from sulfate derivatives. The process through L-serine involves a serine acetyltransferase that produces a O-acetylserine which reacts together with hydrogen sulfide through a cysteine synthase complex in order to produce L-cysteine and acetic acid. Hydrogen sulfide is produced from a sulfate. Sulfate reacts with sulfate adenylyltransferase to produce adenosine phosphosulfate. This compound in turn is phosphorylated through a adenylyl-sulfate kinase into a phosphoadenosine phosphosulfate which in turn reacts with a phosphoadenosine phosphosulfate reductase to produce a sulfite. The sulfite reacts with a sulfite reductase to produce the hydrogen sulfide. This pathway shows the second step of cysteine biosynthesis (at genetic level). Both cysteine synthase isozymes undergo the positive control by the cysteine-responsive transcription factor CysB. Only cysteine synthase A (CysK) forms a complex with serine acetyltransferase and it is the only cysteine synthase that is required for cell viability with cysteine-free medium. Cysteine synthases may also work as the sulfur scavenging systemfor sulfur starvation by taking sulfur off of L-cysteine.

## References
PMID 3017965, PMID 9278503, PMID 16738553, PMID 3518706, PMID 8706854, PMID 8905232, PMID 2997734, PMID 7610040, PMID 3309158, PMID 2108679, PMID 8041620, PMID 2188958, PMID 9205837, PMID 3062311, PMID 3290198, PMID 2550423, PMID 2670946, PMID 1316900